Lactobacillus odoratitofui DSM 19909 = JCM 15043 (Tjmoutinho/Lactobacillus): Glycerolipid metabolism
Organism: Secundilactobacillus odoratitofui DSM 19909 = JCM 15043
4 reactions and 13 genes.
The model file names no subsystems; reactions are grouped by the subsystem or pathway that their identifiers have in BiGG, VMH, KEGG or MetaCyc, so a group may be only a fragment of its pathway.

1. glycerol:NAD+ 2-oxidoreductase, EC 1.1.1.6
   NAD + Glycerol ⇌ NADH + H+ + Glycerone  (cytosol)
   Genes: 1423776_._3_._peg_._611 or 1423776_._3_._peg_._611

2. ATP:glycerol 3-phosphotransferase, EC 2.7.1.30
   ATP + Glycerol ⇌ ADP + H+ + Glycerol-3-phosphate  (cytosol)
   Genes: 1423776_._3_._peg_._1286 or 1423776_._3_._peg_._1287 or 1423776_._3_._peg_._295 or 1423776_._3_._peg_._296

3. Glycerol:NAD+ oxidoreductase, EC 1.1.1.-, 1.1.1.1, 1.1.1.21
   NAD + Glycerol ⇌ NADH + H+ + D-Glyceraldehyde  (cytosol)
   Genes: 1423776_._3_._peg_._1134 or 1423776_._3_._peg_._1368 or 1423776_._3_._peg_._559 or 1423776_._3_._peg_._73 or 1423776_._3_._peg_._74 or 1423776_._3_._peg_._948

4. propane-1,3-diol:NAD+ 1-oxidoreductase, EC 1.1.1.202
   NAD + 1,3-Propanediol ⇌ NADH + H+ + 3-Hydroxypropanal  (cytosol)
   Genes: (1423776_._3_._peg_._55 or 1423776_._3_._peg_._56) or (1423776_._3_._peg_._55 or 1423776_._3_._peg_._56)

Genes: 1423776_._3_._peg_._611, 1423776_._3_._peg_._1286, 1423776_._3_._peg_._1287, 1423776_._3_._peg_._295, 1423776_._3_._peg_._296, 1423776_._3_._peg_._1134, 1423776_._3_._peg_._1368, 1423776_._3_._peg_._559, 1423776_._3_._peg_._73, 1423776_._3_._peg_._74, 1423776_._3_._peg_._948, 1423776_._3_._peg_._55, 1423776_._3_._peg_._56